Nitrogen metabolism in Phaeodactylum tricornutum CCAP 1055/1
Subsystem of BOFsensitivity_Pt (jdtibochab/sensitivityAnalysis), a genome-scale metabolic model of Phaeodactylum tricornutum CCAP 1055/1. It holds 7 reactions and 8 genes.

- H+ + NADH + Nitrate -> H2O + NAD+ + Nitrite in the cytosol. Nitrate reductase (NADH) (EC 1.7.1.1, 1.7.1.2), encoded by PHATRDRAFT_54983.
- 8 H+ + 6 Reduced ferredoxin + Nitrite -> 2 H2O + 6 Oxidized ferredoxin + Ammonium in the cytosol. Nitrite reductase (ferredoxin), encoded by PHATRDRAFT_12902.
- H2O + Formamide -> Ammonium + Formate in the cytosol. FORAMD (EC 3.5.1.49), encoded by PHATRDRAFT_54476 or PHATRDRAFT_45451.
- 2 H+ + H2O + Urea -> 2 Ammonium + CO2 in the mitochondrion. Urease, mitochondria, encoded by PHATRDRAFT_29702.
- 5 H+ + 3 NADPH + Nitrite -> 2 H2O + 3 NADP+ + Ammonium in the chloroplast. Nitrite reductase (NADPH), chloroplast, encoded by Phatr3_EG02286.
- 3 H+ + Bicarbonate + Cyanate -> Ammonium + 2 CO2 in the mitochondrion. Cyanate lyase, mitochondria, encoded by PHATRDRAFT_17187 [Phatr3_EG02451].
- H2O + NADP+ + L-Glutamate <-> H+ + NADPH + Ammonium + 2-Oxoglutarate in the mitochondrion. Glutamate dehydrogenase (NADP), mitochondrial (EC 1.4.1.13, 1.4.1.3, 1.4.1.4), encoded by PHATRDRAFT_50971.